Pathway: Metabolic pathways - Pseudomonas sp. MT-1 (part 8 of 8)
KEGG pathway psmt01100
Organism: Pseudomonas sp. MT-1 (Prokaryotes > Bacteria > other Gammaproteobacteria > Pseudomonas)
Derived from the reference map by orthology, which does not show that the pathway is active here.

[Further reactions]
  Carboxyspermidine <=> Spermidine. Carboxyspermidine <=> Spermidine + CO2 (R09081, EC 4.1.1.96). Catalysed by carboxynorspermidine decarboxylase: MT1_1353.
  3,4-Dihydroxymandelaldehyde <=> 3,4-Dihydroxyphenylethyleneglycol. 3,4-Dihydroxyphenylethyleneglycol + NAD+ <=> 3,4-Dihydroxymandelaldehyde + NADH + H+ (R04880, EC 1.1.1.1). Catalysed by S-(hydroxymethyl)glutathione dehydrogenase / alcohol dehydrogenase: MT1_3317, MT1_3846; alcohol dehydrogenase, propanol-preferring: MT1_0585.
  Creatinine <=> Creatine. Creatinine + H2O <=> Creatine (R01884, EC 3.5.2.10). Catalysed by creatinine amidohydrolase: MT1_2307.
  Creatinine <=> N-Methylhydantoin. Creatinine + H2O <=> N-Methylhydantoin + Ammonia (R02922, EC 3.5.4.21). Catalysed by cytosine/creatinine deaminase: MT1_2780.
  L-Glutamate 5-semialdehyde <=> L-Glutamate. L-Glutamate 5-semialdehyde + NAD+ + H2O <=> L-Glutamate + NADH + H+ (R00245, EC 1.2.1.88). Catalysed by RHH-type transcriptional regulator, proline utilization regulon repressor / proline dehydrogenase / delta 1-pyrroline-5-carboxylate dehydrogenase: MT1_2336, MT1_3504.
  3'-Phosphoadenylyl sulfate <=> Adenylyl sulfate. 3'-Phosphoadenylyl sulfate + H2O <=> Adenylyl sulfate + Orthophosphate (R00508, EC 3.1.3.7). Catalysed by 3'(2'), 5'-bisphosphate nucleotidase: MT1_0576.
  UDP-L-arabinose <=> UDP-L-arabinofuranose (R09009, EC 5.4.99.9). Catalysed by UDP-galactopyranose mutase: MT1_0223.
  sn-Glycerol 3-phosphate <=> Glycerone phosphate. sn-Glycerol 3-phosphate + NAD+ <=> Glycerone phosphate + NADH + H+ (R00842, EC 1.1.1.94). Catalysed by glycerol-3-phosphate dehydrogenase (NAD(P)+): MT1_2037.
  sn-Glycerol 3-phosphate <=> Glycerone phosphate. sn-Glycerol 3-phosphate + NADP+ <=> Glycerone phosphate + NADPH + H+ (R00844, EC 1.1.1.94). Catalysed by glycerol-3-phosphate dehydrogenase (NAD(P)+): MT1_2037.
  sn-Glycerol 3-phosphate <=> Glycerol. ATP + Glycerol <=> ADP + sn-Glycerol 3-phosphate (R00847, EC 2.7.1.30). Catalysed by glycerol kinase: MT1_1657.
  sn-Glycerol 3-phosphate <=> Glycerone phosphate. sn-Glycerol 3-phosphate + FAD <=> Glycerone phosphate + FADH2 (R00848, EC 1.1.5.3). Catalysed by glycerol-3-phosphate dehydrogenase: MT1_1655.
  sn-Glycerol 3-phosphate <=> 1-Acyl-sn-glycerol 3-phosphate. Acyl phosphate + sn-Glycerol 3-phosphate <=> 1-Acyl-sn-glycerol 3-phosphate + Orthophosphate (R12241, EC 2.3.1.275). Catalysed by acyl phosphate:glycerol-3-phosphate acyltransferase: MT1_4193.
  1,2-Diacyl-sn-glycerol <=> Phosphatidate. ATP + 1,2-Diacyl-sn-glycerol <=> ADP + Phosphatidate (R02240, EC 2.7.1.107). Catalysed by diacylglycerol kinase (ATP): MT1_4051.
  3-(Methylthio)propanoate <=> 1,2-Dihydroxy-5-(methylthio)pent-1-en-3-one. 1,2-Dihydroxy-5-(methylthio)pent-1-en-3-one + Oxygen <=> 3-(Methylthio)propanoate + Formate + CO (R07363, EC 1.13.11.53). Catalysed by 1,2-dihydroxy-3-keto-5-methylthiopentene dioxygenase: MT1_2678.
  Phytic acid <=> D-myo-Inositol 1,2,4,5,6-pentakisphosphate. Phytic acid + H2O <=> D-myo-Inositol 1,2,4,5,6-pentakisphosphate + Orthophosphate (R03371, EC 3.1.3.8). Catalysed by 3-phytase: MT1_3140.
  Ethanolamine <=> Acetaldehyde. Ethanolamine <=> Acetaldehyde + Ammonia (R00749, EC 4.3.1.7). Catalysed by ethanolamine ammonia-lyase large subunit: MT1_1081; ethanolamine ammonia-lyase small subunit: MT1_1080.
  CDP-diacylglycerol <=> Phosphatidylglycerophosphate. CDP-diacylglycerol + sn-Glycerol 3-phosphate <=> CMP + Phosphatidylglycerophosphate (R01801, EC 2.7.8.5). Catalysed by CDP-diacylglycerol---glycerol-3-phosphate 3-phosphatidyltransferase: MT1_2424.
  Phosphatidylglycerophosphate <=> Phosphatidylglycerol. Phosphatidylglycerophosphate + H2O <=> Phosphatidylglycerol + Orthophosphate (R02029, EC 3.1.3.27). Catalysed by phosphatidylglycerophosphatase A: MT1_1059.
  Cardiolipin <=> Phosphatidylglycerol. 2 Phosphatidylglycerol <=> Cardiolipin + Glycerol (R07390, EC 2.7.8.-). Catalysed by cardiolipin synthase A/B: MT1_2485, MT1_3606.
  Cardiolipin <=> Phosphatidylglycerol. Phosphatidylglycerol + Phosphatidylethanolamine <=> Cardiolipin + Ethanolamine (R11062, EC 2.7.8.-). Catalysed by cardiolipin synthase C: MT1_2725.
  D-Glucose 6-phosphate <=> D-Glucose. ATP + D-Glucose <=> ADP + D-Glucose 6-phosphate (R00299, EC 2.7.1.2). Catalysed by glucokinase: MT1_2763.
  D-Glucose 6-phosphate <=> D-Fructose 6-phosphate (R00771, EC 5.3.1.9). Catalysed by glucose-6-phosphate isomerase: MT1_3678.
  Glutathione <=> Cys-Gly. Glutathione + H2O <=> Cys-Gly + L-Glutamate (R00494, EC 3.4.19.13). Catalysed by gamma-glutamyltranspeptidase / glutathione hydrolase: MT1_1719.
  Cys-Gly <=> Glycine + L-Cysteine. Cys-Gly + H2O <=> L-Cysteine + Glycine (R00899, EC 3.4.11.1, 3.4.11.2). Catalysed by leucyl aminopeptidase: MT1_1545; aminopeptidase N: MT1_1962.
  Glutathione <=> (5-L-Glutamyl)-L-amino acid. Glutathione + L-Amino acid <=> Cys-Gly + (5-L-Glutamyl)-L-amino acid (R01262, EC 2.3.2.2). Catalysed by gamma-glutamyltranspeptidase / glutathione hydrolase: MT1_1719.
  Glutathione <=> R-S-Glutathione. RX + Glutathione <=> Halide + R-S-Glutathione (R03522, EC 2.5.1.18). Catalysed by glutathione S-transferase: MT1_1831, MT1_2349, MT1_2689, MT1_2803, MT1_3284.
  R-S-Glutathione <=> R-S-Cysteinylglycine. R-S-Glutathione + H2O <=> R-S-Cysteinylglycine + L-Glutamate (R03916, EC 2.3.2.2). Catalysed by gamma-glutamyltranspeptidase / glutathione hydrolase: MT1_1719.
  R-S-Cysteinylglycine <=> S-Substituted L-cysteine. R-S-Cysteinylglycine + H2O <=> S-Substituted L-cysteine + Glycine (R04951, EC 3.4.11.1, 3.4.11.2). Catalysed by leucyl aminopeptidase: MT1_1545; aminopeptidase N: MT1_1962.
  Glutathione disulfide <=> Glutathione. 2 Glutathione + NADP+ <=> Glutathione disulfide + NADPH + H+ (R00115, EC 1.8.1.7). Catalysed by glutathione reductase (NADPH): MT1_2456.
  Glutathione disulfide <=> Glutathione. Hydrogen peroxide + 2 Glutathione <=> Glutathione disulfide + 2 H2O (R00274, EC 1.11.1.9). Catalysed by glutathione peroxidase: MT1_1829, MT1_1881, MT1_3622.
  L-Fucose <=> L-Fucono-1,5-lactone. L-Fucose + NAD+ <=> L-Fucono-1,5-lactone + NADH + H+ (R08926, EC 1.1.1.122). Catalysed by D-threo-aldose 1-dehydrogenase: MT1_2313, MT1_2726.
  Nitroalkane <=> Nitrite. Ethylnitronate + Oxygen + Reduced FMN <=> Acetaldehyde + Nitrite + FMN + H2O (R00025, EC 1.13.12.16). Catalysed by nitronate monooxygenase: MT1_0866, MT1_4153.
  Peptide <=> L-Proline. Peptide + H2O <=> L-Proline + Peptide (R00135, EC 3.4.11.5). Catalysed by proline iminopeptidase: MT1_0053, MT1_3007.
  4-Hydroxy-2-oxoglutarate <=> Glyoxylate. 4-Hydroxy-2-oxoglutarate <=> Pyruvate + Glyoxylate (R00470, EC 4.1.3.42). Catalysed by 2-dehydro-3-deoxyphosphogluconate aldolase / (4S)-4-hydroxy-2-oxoglutarate aldolase: MT1_2751.
  L-Asparagine <=> L-Aspartate. L-Asparagine + H2O <=> L-Aspartate + Ammonia (R00485, EC 3.5.1.1). Catalysed by L-asparaginase: MT1_0578.
  L-Asparagine <=> L-Aspartate. ATP + L-Aspartate + L-Glutamine + H2O <=> AMP + Diphosphate + L-Asparagine + L-Glutamate (R00578, EC 6.3.5.4). Catalysed by asparagine synthase (glutamine-hydrolysing): MT1_2866.
  ITP <=> IMP. ITP + H2O <=> IMP + Diphosphate (R00720, EC 3.6.1.66). Catalysed by XTP/dITP diphosphohydrolase: MT1_0745, MT1_3300; nucleoside triphosphate diphosphatase: MT1_1723.
  ITP <=> IDP. ATP + IDP <=> ADP + ITP (R00722, EC 2.7.4.6). Catalysed by nucleoside-diphosphate kinase: MT1_1567.
  Ethanol <=> Acetaldehyde. Ethanol + NADP+ <=> Acetaldehyde + NADPH + H+ (R00746, EC 1.1.1.2). Catalysed by alcohol dehydrogenase (NADP+): MT1_1583.
  Ethanol <=> Acetaldehyde. Ethanol + NAD+ <=> Acetaldehyde + NADH + H+ (R00754, EC 1.1.1.1). Catalysed by S-(hydroxymethyl)glutathione dehydrogenase / alcohol dehydrogenase: MT1_3317, MT1_3846; alcohol dehydrogenase, propanol-preferring: MT1_0585; alcohol / (R,R)-butanediol / aldehyde dehydrogenase: MT1_0925.
  Mannitol <=> D-Fructose. Mannitol + NAD+ <=> D-Fructose + NADH + H+ (R00868, EC 1.1.1.67). Catalysed by mannitol 2-dehydrogenase: MT1_2614.
  D-Ribose <=> D-Ribose 5-phosphate. ATP + D-Ribose <=> ADP + D-Ribose 5-phosphate (R01051, EC 2.7.1.15). Catalysed by ribokinase: MT1_4459.
  ADP-ribose <=> D-Ribose 5-phosphate. ADP-ribose + H2O <=> AMP + D-Ribose 5-phosphate (R01054, EC 3.6.1.13, 3.6.1.-). Catalysed by ADP-ribose diphosphatase: MT1_0914; ADP compounds hydrolase: MT1_0575.
  O-Acetyl-L-homoserine <=> L-Homocysteine. O-Acetyl-L-homoserine + Hydrogen sulfide <=> L-Homocysteine + Acetate (R01287, EC 2.5.1.49). Catalysed by O-acetylhomoserine (thiol)-lyase: MT1_4199.
  2-Oxosuccinamate <=> Oxaloacetate. 2-Oxosuccinamate + H2O <=> Oxaloacetate + Ammonia (R00348, EC 3.5.1.3). Catalysed by omega-amidase: MT1_1578.
  Acyl-[acyl-carrier protein] <=> trans-2,3-Dehydroacyl-[acyl-carrier protein]. Acyl-[acyl-carrier protein] + NADP+ <=> trans-2,3-Dehydroacyl-[acyl-carrier protein] + NADPH + H+ (R01404, EC 1.3.1.10). Catalysed by enoyl-[acyl-carrier protein] reductase I: MT1_2588.
  5-Methylcytosine <=> Thymine. 5-Methylcytosine + H2O <=> Thymine + Ammonia (R01411, EC 3.5.4.1). Catalysed by cytosine/creatinine deaminase: MT1_2780.
  Cob(I)alamin <=> Cobamide coenzyme. ATP + Cob(I)alamin <=> Triphosphate + Cobamide coenzyme (R01492, EC 2.5.1.17). Catalysed by cob(I)alamin adenosyltransferase: MT1_1404; cob(I)alamin adenosyltransferase: MT1_1867.
  Deoxycytidine <=> dCMP. dCMP + H2O <=> Deoxycytidine + Orthophosphate (R01664, EC 3.1.3.5). Catalysed by 5'-nucleotidase: MT1_0240; 5'/3'-nucleotidase: MT1_1622, MT1_3311.
  Pyridoxal <=> Pyridoxamine. Pyridoxamine + H2O + Oxygen <=> Pyridoxal + Ammonia + Hydrogen peroxide (R01710, EC 1.4.3.5). Catalysed by pyridoxamine 5'-phosphate oxidase: MT1_3354.
  Pyridoxal <=> Pyridoxine. Pyridoxine + Oxygen <=> Pyridoxal + Hydrogen peroxide (R01711, EC 1.4.3.5). Catalysed by pyridoxamine 5'-phosphate oxidase: MT1_3354.
  (R)-S-Lactoylglutathione <=> (R)-Lactate. (R)-S-Lactoylglutathione + H2O <=> Glutathione + (R)-Lactate (R01736, EC 3.1.2.6). Catalysed by hydroxyacylglutathione hydrolase: MT1_2579.
  O-Acetyl-L-homoserine <=> L-Homoserine. Acetyl-CoA + L-Homoserine <=> CoA + O-Acetyl-L-homoserine (R01776, EC 2.3.1.31). Catalysed by homoserine O-acetyltransferase/O-succinyltransferase: MT1_0748, MT1_2293.
  O-Acetyl-L-homoserine <=> L-Homocysteine. O-Acetyl-L-homoserine + Thiosulfate + Thioredoxin + H+ <=> L-Homocysteine + Sulfite + Thioredoxin disulfide + Acetate (R02026). Catalysed by O-acetylhomoserine (thiol)-lyase: MT1_4199.
  Nicotinamide-beta-riboside <=> Nicotinamide D-ribonucleotide. Nicotinamide D-ribonucleotide + H2O <=> Nicotinamide-beta-riboside + Orthophosphate (R02323, EC 3.1.3.5). Catalysed by 5'-nucleotidase: MT1_0240; 5'/3'-nucleotidase: MT1_1622, MT1_3311.
  Nicotinamide D-ribonucleotide <=> NAD+. NAD+ + H2O <=> AMP + Nicotinamide D-ribonucleotide (R00103, EC 3.6.1.22, 3.6.1.9). Catalysed by NAD+ diphosphatase: MT1_2571; nucleoside triphosphate diphosphatase: MT1_1723.
  Nicotinamide D-ribonucleotide <=> NAD+. ATP + Nicotinamide D-ribonucleotide <=> Diphosphate + NAD+ (R00137, EC 2.7.7.18). Catalysed by nicotinate-nucleotide adenylyltransferase: MT1_0944.
  Nicotinamide D-ribonucleotide <=> Nicotinate D-ribonucleotide. Nicotinamide D-ribonucleotide + H2O <=> Nicotinate D-ribonucleotide + Ammonia (R02322, EC 3.5.1.42). Catalysed by nicotinamide-nucleotide amidase: MT1_2469, MT1_3373.
  Deoxyuridine <=> dUMP. dUMP + H2O <=> Deoxyuridine + Orthophosphate (R02102, EC 3.1.3.5). Catalysed by 5'-nucleotidase: MT1_0240; 5'/3'-nucleotidase: MT1_1622, MT1_3311.
  (R)-Lactaldehyde <=> Methylglyoxal. (R)-Lactaldehyde + NAD+ <=> Methylglyoxal + NADH + H+ (R02527, EC 1.1.1.79). Catalysed by glyoxylate/hydroxypyruvate reductase: MT1_1625.
  (R)-S-Lactoylglutathione <=> Methylglyoxal. (R)-S-Lactoylglutathione <=> Glutathione + Methylglyoxal (R02530, EC 4.4.1.5). Catalysed by lactoylglutathione lyase: MT1_3540.
  beta-D-Fructose 6-phosphate <=> alpha-D-Glucose 6-phosphate. alpha-D-Glucose 6-phosphate <=> beta-D-Fructose 6-phosphate (R02740, EC 5.3.1.9). Catalysed by glucose-6-phosphate isomerase: MT1_3678.
  2-Deoxy-D-ribose 5-phosphate <=> Deoxyribose. 2-Deoxy-D-ribose 5-phosphate + ADP <=> Deoxyribose + ATP (R02750, EC 2.7.1.15). Catalysed by ribokinase: MT1_4459.
  3-Oxoacyl-[acyl-carrier protein] <=> (3R)-3-Hydroxyacyl-[acyl-carrier protein]. (3R)-3-Hydroxyacyl-[acyl-carrier protein] + NADP+ <=> 3-Oxoacyl-[acyl-carrier protein] + NADPH + H+ (R02767, EC 1.1.1.100). Catalysed by 3-oxoacyl-[acyl-carrier protein] reductase: MT1_1413, MT1_2309, MT1_3003, MT1_3234, MT1_4218.
  (3R)-3-Hydroxyacyl-[acyl-carrier protein] <=> trans-2,3-Dehydroacyl-[acyl-carrier protein]. (3R)-3-Hydroxyacyl-[acyl-carrier protein] <=> trans-2,3-Dehydroacyl-[acyl-carrier protein] + H2O (R10208, EC 4.2.1.59). Catalysed by 3-hydroxyacyl-[acyl-carrier protein] dehydratase / trans-2-decenoyl-[acyl-carrier protein] isomerase: MT1_2036; 3-hydroxyacyl-[acyl-carrier-protein] dehydratase: MT1_3332.
  UDP-N-acetylmuramoyl-L-alanine <=> UDP-N-acetylmuramoyl-L-alanyl-D-glutamate. ATP + UDP-N-acetylmuramoyl-L-alanine + D-Glutamate <=> ADP + Orthophosphate + UDP-N-acetylmuramoyl-L-alanyl-D-glutamate (R02783, EC 6.3.2.9). Catalysed by UDP-N-acetylmuramoylalanine--D-glutamate ligase: MT1_1303.
  UDP-N-acetylmuramoyl-L-alanyl-gamma-D-glutamyl-L-lysine <=> UDPMurNAc(oyl-L-Ala-D-gamma-Glu-L-Lys-D-Ala-D-Ala). ATP + UDP-N-acetylmuramoyl-L-alanyl-gamma-D-glutamyl-L-lysine + D-Alanyl-D-alanine <=> ADP + Orthophosphate + UDPMurNAc(oyl-L-Ala-D-gamma-Glu-L-Lys-D-Ala-D-Ala) (R04573, EC 6.3.2.10). Catalysed by UDP-N-acetylmuramoyl-tripeptide--D-alanyl-D-alanine ligase: MT1_1301.
  UDPMurNAc(oyl-L-Ala-D-gamma-Glu-L-Lys-D-Ala-D-Ala) <=> MurAc(oyl-L-Ala-D-gamma-Glu-L-Lys-D-Ala-D-Ala)-diphospho-undecaprenol. UDPMurNAc(oyl-L-Ala-D-gamma-Glu-L-Lys-D-Ala-D-Ala) + di-trans,poly-cis-Undecaprenyl phosphate <=> UMP + MurAc(oyl-L-Ala-D-gamma-Glu-L-Lys-D-Ala-D-Ala)-diphospho-undecaprenol (R05629, EC 2.7.8.13). Catalysed by phospho-N-acetylmuramoyl-pentapeptide-transferase: MT1_1302.
  MurAc(oyl-L-Ala-D-gamma-Glu-L-Lys-D-Ala-D-Ala)-diphospho-undecaprenol <=> Undecaprenyl-diphospho-N-acetylmuramoyl-(N-acetylglucosamine)-L-alanyl-gamma-D-glutamyl-L-lysyl-D-alanyl-D-alanine. MurAc(oyl-L-Ala-D-gamma-Glu-L-Lys-D-Ala-D-Ala)-diphospho-undecaprenol + UDP-N-acetyl-alpha-D-glucosamine <=> Undecaprenyl-diphospho-N-acetylmuramoyl-(N-acetylglucosamine)-L-alanyl-gamma-D-glutamyl-L-lysyl-D-alanyl-D-alanine + UDP (R05662, EC 2.4.1.227). Catalysed by UDP-N-acetylglucosamine--N-acetylmuramyl-(pentapeptide) pyrophosphoryl-undecaprenol N-acetylglucosamine transferase: MT1_1305.
  XTP <=> Xanthosine 5'-phosphate. XTP + H2O <=> Xanthosine 5'-phosphate + Diphosphate (R02720, EC 3.6.1.66). Catalysed by XTP/dITP diphosphohydrolase: MT1_0745, MT1_3300.
  Pantetheine <=> Pantetheine 4'-phosphate. ATP + Pantetheine <=> ADP + Pantetheine 4'-phosphate (R02971, EC 2.7.1.33). Catalysed by type III pantothenate kinase: MT1_4144.
  UDP-N-acetylmuramoyl-L-alanine <=> UDP-N-acetylmuramate. ATP + UDP-N-acetylmuramate + L-Alanine <=> ADP + Orthophosphate + UDP-N-acetylmuramoyl-L-alanine (R03193, EC 6.3.2.8). Catalysed by UDP-N-acetylmuramate--alanine ligase: MT1_1306.
  2-Carboxy-2,5-dihydro-5-oxofuran-2-acetate <=> 2-Oxo-2,3-dihydrofuran-5-acetate. 2-Carboxy-2,5-dihydro-5-oxofuran-2-acetate <=> 2-Oxo-2,3-dihydrofuran-5-acetate + CO2 (R03470, EC 4.1.1.44). Catalysed by 4-carboxymuconolactone decarboxylase: MT1_2920, MT1_4042.
  3'-AMP <=> Adenosine. 3'-AMP + H2O <=> Adenosine + Orthophosphate (R01562, EC 3.1.3.6). Catalysed by 5'/3'-nucleotidase: MT1_1622, MT1_3311.
  3'-UMP <=> Uridine. 3'-UMP + H2O <=> Uridine + Orthophosphate (R01877, EC 3.1.3.6). Catalysed by 5'/3'-nucleotidase: MT1_1622, MT1_3311.
  Cyanate <=> Carbamate. Cyanate + H+ + HCO3- <=> CO2 + Carbamate (R03546, EC 4.2.1.104). Catalysed by cyanate lyase: MT1_3982.
  Carbamate <=> Carbamoyl phosphate. ATP + Carbamate <=> ADP + Carbamoyl phosphate (R01395, EC 2.7.2.2, 6.3.5.5). Catalysed by carbamate kinase: MT1_0738; carbamoyl-phosphate synthase large subunit: MT1_3702; carbamoyl-phosphate synthase small subunit: MT1_3703.
  Hydrogen selenide <=> Selenophosphoric acid. ATP + Hydrogen selenide + H2O <=> AMP + Selenophosphoric acid + Orthophosphate (R03595, EC 2.7.9.3). Catalysed by selenide, water dikinase: MT1_2046.
  Selenophosphoric acid <=> L-Selenocysteinyl-tRNA(Sec). L-Seryl-tRNA(Sec) + Selenophosphoric acid <=> L-Selenocysteinyl-tRNA(Sec) + Orthophosphate (R08219, EC 2.9.1.1). Catalysed by L-seryl-tRNA(Ser) seleniumtransferase: MT1_0086.
  Glutaminyl-tRNA <=> L-Glutamine. ATP + L-Glutamine + tRNA(Gln) <=> AMP + Diphosphate + Glutaminyl-tRNA (R03652, EC 6.1.1.18). Catalysed by glutaminyl-tRNA synthetase: MT1_2529.
  Phylloquinone <=> Phylloquinol. Phylloquinone + NADH + H+ <=> Phylloquinol + NAD+ (R03816, EC 1.6.5.2). Catalysed by NAD(P)H dehydrogenase (quinone): MT1_3198, MT1_3273.
  Glutaminyl-tRNA <=> L-Glutamyl-tRNA(Gln). Glutaminyl-tRNA + L-Glutamate + Orthophosphate + ADP <=> L-Glutamyl-tRNA(Gln) + L-Glutamine + ATP + H2O (R03905, EC 6.3.5.7). Catalysed by aspartyl-tRNA(Asn)/glutamyl-tRNA(Gln) amidotransferase subunit A: MT1_1235; aspartyl-tRNA(Asn)/glutamyl-tRNA(Gln) amidotransferase subunit B: MT1_1234; aspartyl-tRNA(Asn)/glutamyl-tRNA(Gln) amidotransferase subunit C: MT1_1236.
  3'-CMP <=> Cytidine. 3'-CMP + H2O <=> Cytidine + Orthophosphate (R02370, EC 3.1.3.6). Catalysed by 5'/3'-nucleotidase: MT1_1622, MT1_3311.
  2-Hydroxyglutarate <=> 2-Hydroxyglutaryl-CoA. Acetyl-CoA + 2-Hydroxyglutarate <=> Acetate + 2-Hydroxyglutaryl-CoA (R04000, EC 2.8.3.12). Catalysed by glutaconate CoA-transferase, subunit A: MT1_2226; glutaconate CoA-transferase, subunit B: MT1_2227.
  3-Hydroxyisovaleryl-CoA <=> 3-Methylcrotonyl-CoA. 3-Hydroxyisovaleryl-CoA <=> 3-Methylcrotonyl-CoA + H2O (R04137, EC 4.2.1.17). Catalysed by 3-hydroxyacyl-CoA dehydrogenase / enoyl-CoA hydratase / 3-hydroxybutyryl-CoA epimerase / enoyl-CoA isomerase: MT1_2951.
  (2S,3S)-3-Hydroxy-2-methylbutanoyl-CoA <=> 2-Methylacetoacetyl-CoA. (2S,3S)-3-Hydroxy-2-methylbutanoyl-CoA + NAD+ <=> 2-Methylacetoacetyl-CoA + NADH + H+ (R04203, EC 1.1.1.35). Catalysed by 3-hydroxyacyl-CoA dehydrogenase / enoyl-CoA hydratase / 3-hydroxybutyryl-CoA epimerase / enoyl-CoA isomerase: MT1_2951.
  (2S,3S)-3-Hydroxy-2-methylbutanoyl-CoA <=> 2-Methylbut-2-enoyl-CoA. (2S,3S)-3-Hydroxy-2-methylbutanoyl-CoA <=> 2-Methylbut-2-enoyl-CoA + H2O (R04204, EC 4.2.1.17). Catalysed by 3-hydroxyacyl-CoA dehydrogenase / enoyl-CoA hydratase / 3-hydroxybutyryl-CoA epimerase / enoyl-CoA isomerase: MT1_2951.
  2-Methylbut-2-enoyl-CoA <=> (S)-2-Methylbutanoyl-CoA. (S)-2-Methylbutanoyl-CoA + Acceptor <=> 2-Methylbut-2-enoyl-CoA + Reduced acceptor (R03172, EC 1.3.8.1, 1.3.8.7). Catalysed by butyryl-CoA dehydrogenase: MT1_2271; acyl-CoA dehydrogenase: MT1_1618, MT1_2616, MT1_3924.
  Selenohomocysteine <=> L-Selenomethionine. Selenohomocysteine + 5-Methyltetrahydropteroyltri-L-glutamate <=> L-Selenomethionine + Tetrahydropteroyltri-L-glutamate (R09365, EC 2.1.1.13, 2.1.1.14). Catalysed by 5-methyltetrahydrofolate--homocysteine methyltransferase: MT1_2548; 5-methyltetrahydropteroyltriglutamate--homocysteine methyltransferase: MT1_1529.
  L-Selenomethionine <=> Selenomethionyl-tRNA(Met). ATP + L-Selenomethionine + tRNA(Met) <=> AMP + Diphosphate + Selenomethionyl-tRNA(Met) (R04773, EC 6.1.1.10). Catalysed by methionyl-tRNA synthetase: MT1_3489.
  Guanosine 3'-phosphate <=> Guanosine. Guanosine 3'-phosphate + H2O <=> Guanosine + Orthophosphate (R02148, EC 3.1.3.6). Catalysed by 5'/3'-nucleotidase: MT1_1622, MT1_3311.
  Ethanol <=> Acetaldehyde. Ethanol + 2 Ferricytochrome c <=> 2 Ferrocytochrome c + Acetaldehyde + 2 H+ (R05198, EC 1.1.2.8). Catalysed by alcohol dehydrogenase (cytochrome c): MT1_2386, MT1_2397.
  trans-3-Chloroallyl aldehyde <=> trans-3-Chloro-2-propene-1-ol. trans-3-Chloro-2-propene-1-ol + NAD+ <=> trans-3-Chloroallyl aldehyde + NADH + H+ (R05233, EC 1.1.1.1). Catalysed by S-(hydroxymethyl)glutathione dehydrogenase / alcohol dehydrogenase: MT1_3317, MT1_3846; alcohol dehydrogenase, propanol-preferring: MT1_0585.
  cis-3-Chloroallyl aldehyde <=> cis-3-Chloro-2-propene-1-ol. cis-3-Chloro-2-propene-1-ol + NAD+ <=> cis-3-Chloroallyl aldehyde + NADH + H+ (R05234, EC 1.1.1.1). Catalysed by S-(hydroxymethyl)glutathione dehydrogenase / alcohol dehydrogenase: MT1_3317, MT1_3846; alcohol dehydrogenase, propanol-preferring: MT1_0585.
  Chloroacetaldehyde <=> 2-Chloroethanol. 2-Chloroethanol + 2 Ferricytochrome c <=> Chloroacetaldehyde + 2 Ferrocytochrome c + 2 H+ (R05285, EC 1.1.2.8). Catalysed by alcohol dehydrogenase (cytochrome c): MT1_2386, MT1_2397.
  Chloroacetic acid <=> Glycolate. Chloroacetic acid + H2O <=> Glycolate + Hydrochloric acid (R05287, EC 3.8.1.2, 3.8.1.3). Catalysed by 2-haloacid dehalogenase: MT1_2721; haloacetate dehalogenase: MT1_3275.
  cis-2-Chloro-4-carboxymethylenebut-2-en-1,4-olide <=> 2-Chloromaleylacetate. cis-2-Chloro-4-carboxymethylenebut-2-en-1,4-olide + H2O <=> 2-Chloromaleylacetate (R05511, EC 3.1.1.45). Catalysed by carboxymethylenebutenolidase: MT1_0146.
  Biuret <=> Urea-1-carboxylate. Biuret + H2O <=> Urea-1-carboxylate + Ammonia (R05563, EC 3.5.1.84). Catalysed by biuret amidohydrolase: MT1_2306.
  D-Galactarate <=> 5-Dehydro-4-deoxy-D-glucarate. D-Galactarate <=> 5-Dehydro-4-deoxy-D-glucarate + H2O (R05608, EC 4.2.1.42). Catalysed by galactarate dehydratase: MT1_2444; L-talarate/galactarate dehydratase: MT1_2436.
  L-Allothreonine <=> Glycine. L-Allothreonine <=> Glycine + Acetaldehyde (R06171, EC 4.1.2.48). Catalysed by threonine aldolase: MT1_1889, MT1_2460.
  4-Fluoromuconolactone <=> 2-Maleylacetate. 4-Fluoromuconolactone + H2O <=> 2-Maleylacetate + Hydrofluoric acid (R08121, EC 3.1.1.45). Catalysed by carboxymethylenebutenolidase: MT1_0146.
  Linamarin <=> Acetone cyanohydrin. Linamarin + H2O <=> Acetone cyanohydrin + beta-D-Glucose (R10040, EC 3.2.1.21). Catalysed by beta-glucosidase: MT1_1738.
  (S)-2-Aminobutanoate <=> 2-Oxobutanoate. (S)-2-Aminobutanoate + 2-Oxoglutarate <=> 2-Oxobutanoate + L-Glutamate (R10991, EC 2.6.1.42). Catalysed by branched-chain amino acid aminotransferase: MT1_0886.
  (S)-2-Aminobutanoate <=> gamma-L-Glutamyl-L-2-aminobutyrate. ATP + L-Glutamate + (S)-2-Aminobutanoate <=> ADP + Orthophosphate + gamma-L-Glutamyl-L-2-aminobutyrate (R10993, EC 6.3.2.2). Catalysed by glutamate---cysteine ligase: MT1_0537.
  gamma-L-Glutamyl-L-2-aminobutyrate <=> Ophthalmate. ATP + gamma-L-Glutamyl-L-2-aminobutyrate + Glycine <=> ADP + Orthophosphate + Ophthalmate (R10994, EC 6.3.2.3). Catalysed by glutathione synthase: MT1_0764.
  Acyl-[acyl-carrier protein] <=> Acyl phosphate. Acyl-[acyl-carrier protein] + Orthophosphate <=> Acyl phosphate + Acyl-carrier protein (R12240, EC 2.3.1.274). Catalysed by phosphate acyltransferase: MT1_3236.
  Daidzin <=> Daidzein. Daidzin + H2O <=> Daidzein + beta-D-Glucose (R13051, EC 3.2.1.21). Catalysed by beta-glucosidase: MT1_1738.
  Acyl-[acyl-carrier protein] + Malonyl-[acyl-carrier protein] <=> 3-Oxoacyl-[acyl-carrier protein] + CO2 + Acyl-carrier protein (R02768, EC 2.3.1.179, 2.3.1.41). Catalysed by 3-oxoacyl-[acyl-carrier-protein] synthase I: MT1_2035, MT1_4216; 3-oxoacyl-[acyl-carrier-protein] synthase II: MT1_3232, MT1_4219.

[Other genes on the map]
  MT1_2643: cbb3-type cytochrome c oxidase subunit I [K00404; EC 7.1.1.9]
  MT1_2646: cbb3-type cytochrome c oxidase subunit I [K00404; EC 7.1.1.9]
  MT1_2644: cbb3-type cytochrome c oxidase subunit II [K00405]
  MT1_2647: cytochrome c oxidase cbb3-type subunit II [K00405]
  MT1_2645: cytochrome c oxidase cbb3-type subunit III [K00406]
  MT1_2649: cytochrome c oxidase cbb3-type subunit III [K00406]
  MT1_2648: cbb3-type cytochrome oxidase subunit [K00407]
  MT1_1286: ubiquinol-cytochrome c reductase iron-sulfursubunit [K00411; EC 7.1.1.8]
  MT1_1287: ubiquinol--cytochrome c reductase cytochrome b [K00412]
  MT1_1288: ubiquinol--cytochrome c reductase cytochromec1 [K00413]
  MT1_1856: cyd operon protein YbgT [K00424; EC 7.1.1.7]
  MT1_0460: fatty acid desaturase [K00507; EC 1.14.19.1]
  MT1_0306: F0F1 ATP synthase subunit [K02108]
  MT1_0308: ATP synthase subunit [K02109]
  MT1_0307: F0F1 ATP synthase subunit [K02110]
  MT1_0310: F0F1 ATP synthase subunit alpha [K02111; EC 7.1.2.2, 7.2.2.1]
  MT1_0312: F0F1 ATP synthase subunit beta [K02112; EC 7.1.2.2, 7.2.2.1]
  MT1_0309: ATP synthase subunit delta [K02113]
  MT1_0313: F0F1 ATP synthase subunit epsilon [K02114]
  MT1_0311: F0F1 ATP synthase subunit gamma [K02115]
  MT1_0198: cytochrome [K02258]
  MT1_0199: cytochrome c oxidase subunit I [K02274; EC 7.1.1.9]
  MT1_2708: cytochrome c oxidase subunit I [K02274; EC 7.1.1.9]
  MT1_0200: cytochrome c oxidase subunit II [K02275; EC 7.1.1.9]
  MT1_0500: cytochrome c oxidase subunit II [K02275; EC 7.1.1.9]
  MT1_2635: heme/copper-type cytochrome/quinol oxidasesubunit 2 [K02275; EC 7.1.1.9]
  MT1_2709: cytochrome c oxidase subunit II [K02275; EC 7.1.1.9]
  MT1_0197: heme/copper-type cytochrome/quinol oxidase,subunit 3 [K02276; EC 7.1.1.9]
  MT1_2707: cytochrome c oxidase polypeptide III [K02276; EC 7.1.1.9]
  MT1_2706: Caa(3)-type oxidase subunit IV [K02277; EC 7.1.1.9]
  MT1_0888: lipopolysaccharide heptosyltransferase I [K02841; EC 2.4.99.23]
  MT1_0887: LPS heptosyltransferase II [K02843; EC 2.4.99.24]
  MT1_0889: lipopolysaccharide core biosynthesis proteinRfaG [K02844; EC 2.4.1.-]
  MT1_0890: lipopolysaccharide core heptose(I) kinase RfaP [K02848; EC 2.7.1.235]
  MT1_1299: peptidoglycan synthetase FtsI [K03587; EC 3.4.16.4]
  MT1_0732: monofunctional biosynthetic peptidoglycantransglycosylase [K03814; EC 2.4.99.28]
  MT1_1133: NADH dehydrogenase [K03885; EC 1.6.5.9]
  MT1_1339: penicillin-binding protein [K05365; EC 2.4.99.28, 3.4.16.4]
  MT1_4233: penicillin-binding protein 1A [K05366; EC 2.4.99.28, 3.4.16.4]
  MT1_0947: penicillin-binding protein 2 [K05515; EC 3.4.16.4]
  MT1_0951: D-alanyl-D-alanine carboxypeptidase [K07258; EC 3.4.16.4]
  MT1_1993: D-alanyl-D-alaninecarboxypeptidase/D-alanyl-D-alanine-endopeptidase [K07259; EC 3.4.16.4, 3.4.21.-]
  MT1_0672: methyl-accepting chemotaxis protein [K08738]
  MT1_3900: cytochrome c-551 [K08738]
  MT1_0501: cytochrome c oxidase [K15408; EC 7.1.1.9]
  MT1_2636: cytochrome c oxidase subunit I [K15408; EC 7.1.1.9]
  MT1_3885: lipid carrier protein [K24843]
  MT1_4431: fumarylacetoacetate (FAA) hydrolase [K29029; EC 5.3.2.2]

[Modules complete in this genome]
  Valine/isoleucine biosynthesis, pyruvate => valine / 2-oxobutanoate => isoleucine (M00019)
  Serine biosynthesis, glycerate-3P => serine (M00020)
  Cysteine biosynthesis, serine => cysteine (M00021)
  Shikimate pathway, phosphoenolpyruvate + erythrose-4P => chorismate (M00022)
  Tryptophan biosynthesis, chorismate => tryptophan (M00023)
  Phenylalanine biosynthesis, chorismate => phenylpyruvate => phenylalanine (M00024)
  Riboflavin biosynthesis, plants and bacteria, GTP => riboflavin/FMN/FAD (M00125)
  Tetrahydrofolate biosynthesis, GTP => THF (M00126)
  C10-C20 isoprenoid biosynthesis, bacteria (M00364)
  Histidine biosynthesis, PRPP => histidine (M00026)
  Ornithine biosynthesis, glutamate => ornithine (M00028)
  De novo purine biosynthesis, PRPP + glutamine => IMP (M00048)
  Adenine ribonucleotide biosynthesis, IMP => ADP,ATP (M00049)
  Guanine ribonucleotide biosynthesis, IMP => GDP,GTP (M00050)
  Pyrimidine ribonucleotide biosynthesis, UMP => UDP/UTP,CDP/CTP (M00052)
  Cytochrome c oxidase, cbb3-type (M00156)
  Ectoine biosynthesis, aspartate => ectoine (M00033)
  Deoxyribonucleotide biosynthesis, ADP/GDP/CDP/UDP => dATP/dGTP/dCTP/dUTP (M00053)
  Methionine salvage pathway (M00034)
  Tyrosine biosynthesis, chorismate => arogenate => tyrosine (M00040)
  beta-Oxidation, acyl-CoA synthesis (M00086)
  CMP-KDO biosynthesis, ribulose-5P => CMP-KDO (M00063)
  Cytochrome bd ubiquinol oxidase (M00153)
  Tyrosine degradation, tyrosine => homogentisate (M00044)
  Succinate dehydrogenase, prokaryotes (M00149)
  Citrate cycle, first carbon oxidation, oxaloacetate => 2-oxoglutarate (M00010)
  Citrate cycle, second carbon oxidation, 2-oxoglutarate => oxaloacetate (M00011)
  Glycolysis, core module involving three-carbon compounds (M00002)
  Gluconeogenesis, oxaloacetate => fructose-6P (M00003)
  PRPP biosynthesis, ribose-5P => PRPP (M00005)
  Glycolysis (Embden-Meyerhof pathway), glucose => pyruvate (M00001)
  NAD biosynthesis, aspartate => quinolinate => NAD (M00115)
  Ubiquinone biosynthesis, prokaryotes, chorismate (+ polyprenyl-PP) => ubiquinol (M00117)
  Glutathione biosynthesis, glutamate => glutathione (M00118)
  Pantothenate biosynthesis, valine/L-aspartate => pantothenate (M00119)
  Pentose phosphate pathway, non-oxidative phase, fructose-6P => ribose-5P (M00007)
  Entner-Doudoroff pathway, glucose-6P => glyceraldehyde-3P + pyruvate (M00008)
  Citrate cycle (TCA cycle, Krebs cycle) (M00009)
  Proline biosynthesis, glutamate => proline (M00015)
  Lysine biosynthesis, succinyl-DAP pathway, aspartate => lysine (M00016)
  Threonine biosynthesis, aspartate => homoserine => threonine (M00018)
  Coenzyme A biosynthesis, pantothenate => CoA (M00120)
  Heme biosynthesis, plants and bacteria, glutamate => heme (M00121)
  Cobalamin biosynthesis, cobyrinate a,c-diamide => cobalamin (M00122)
  Biotin biosynthesis, pimeloyl-ACP/CoA => biotin (M00123)
  Pyridoxal phosphate biosynthesis, erythrose-4P => pyridoxal-P (M00124)
  C5 isoprenoid biosynthesis, non-mevalonate pathway (M00096)
  Lycopene biosynthesis, geranylgeranyl-PP => lycopene (M00097)
  Denitrification, nitrate => nitrogen (M00529)
  Cytochrome bc1 complex respiratory unit (M00151)
  Cytochrome c oxidase, prokaryotes (M00155)
  UDP-Glc biosynthesis, Glc => UDP-Glc (M00549)
  Galactonate degradation, De Ley-Doudoroff pathway, galactonate => glycerate-3P (M00552)
  Betaine biosynthesis, choline => betaine (M00555)
  Glycine cleavage system (M00621)
  Assimilatory nitrate reduction, nitrate => ammonia (M00531)
  Dissimilatory nitrate reduction, nitrate => ammonia (M00530)
  Isoleucine biosynthesis, threonine => 2-oxobutanoate => isoleucine (M00570)
  Pimeloyl-ACP biosynthesis, BioC-BioH pathway, malonyl-ACP => pimeloyl-ACP (M00572)
  F-type ATPase, prokaryotes and chloroplasts (M00157)
  Phosphate acetyltransferase-acetate kinase pathway, acetyl-CoA => acetate (M00579)
  Leucine biosynthesis, 2-oxoisovalerate => 2-oxoisocaproate (M00432)
  Fatty acid biosynthesis, elongation (M00083)
  Pyruvate oxidation, pyruvate => acetyl-CoA (M00307)
  beta-Oxidation (M00087)
  Phosphatidylethanolamine (PE) biosynthesis, PA => PS => PE (M00093)
  Arginine biosynthesis, ornithine => arginine (M00844)
  Siroheme biosynthesis, glutamyl-tRNA => siroheme (M00846)
  dTDP-L-Rha biosynthesis, Glc-1P => dTDP-L-Rha (M00793)
  Lipoic acid biosynthesis, plants and bacteria, octanoyl-ACP => dihydrolipoyl-E2/H (M00881)
  Molybdenum cofactor biosynthesis, GTP => molybdenum cofactor (M00880)
  Pyrimidine deoxyribonucleotide biosynthesis, UDP => dTTP (M00938)
  UDP-L-FucNAc biosynthesis, UDP-GlcNAc => UDP-L-FucNAc (M00923)
  Proline degradation, proline => glutamate (M00970)
  Guanine ribonucleotide degradation, GMP => Urate (M00959)
  UDP-GlcNAc biosynthesis, prokaryotes, Fru-6P => UDP-GlcNAc (M00909)
  Adenine ribonucleotide degradation, AMP => Urate (M00958)
  Ubiquinone biosynthesis, O2-independent, prokaryotes, chorismate (+ polyprenyl-PP) => ubiquinol (M00989)
  UDP-MurNAc biosynthesis, Fru-6P => UDP-MurNAc (M00995)
  GDP-L-Fuc biosynthesis, GDP-Man => GDP-L-Fuc (M01016)
  PreQ1 biosynthesis, GTP => 7-Aminomethyl-7-deazaguanine (M00988)
  UDP-QuiNAc biosynthesis, UDP-GlcNAc => UDP-QuiNAc (M01009)
  UDP-MurNAc biosynthesis, anhMurNAc => UDP-MurNAc (M00996)
  UDP-Galf biosynthesis, UDP-Glc => UDP-Galf (M01004)
  Zeaxanthin biosynthesis, lycopene => beta-carotene => zeaxanthin (M01045)
  Methylcitrate cycle (M00982)
  GDP-Man biosynthesis, Fru-6P => GDP-Man (M01000)
  GDP-6-deoxy-Tal biosynthesis, GDP-Man => GDP-6-deoxy-Tal (M01019)
